EMBL GEMs Bacillus sinesaloumensis Marseille P3516: Tyrosine, Tryptophan, and Phenylalanine Metabolism
Organism: Bacillus sinesaloumensis Marseille P3516
19 reactions and 24 genes.
The model file names no subsystems; reactions are grouped by the subsystem or pathway that their identifiers have in BiGG, VMH, KEGG or MetaCyc, so a group may be only a fragment of its pathway.

1. 3-deoxy-D-arabino-heptulosonate 7-phosphate synthetase, EC 2.5.1.54
   D-Erythrose 4-phosphate + H2O + Phosphoenolpyruvate => 2-Dehydro-3-deoxy-D-arabino-heptonate 7-phosphate + Phosphate  (cytosol)
   Genes: WP_077619105.1

2. 3-dehydroquinate synthase, EC 4.2.3.4
   2-Dehydro-3-deoxy-D-arabino-heptonate 7-phosphate => 3-Dehydroquinate + Phosphate  (cytosol)
   Genes: WP_077618601.1 or WP_077618789.1

3. 3-dehydroquinate dehydratase, irreversible, EC 4.2.1.10
   3-Dehydroquinate => 3-Dehydroshikimate + H2O  (cytosol)
   Genes: WP_077618759.1

4. Shikimate dehydrogenase, EC 1.1.1.282
   3-Dehydroshikimate + H+ + NADPH <=> NADP+ + Shikimate  (cytosol)
   Genes: WP_077618880.1

5. Shikimate kinase, EC 2.7.1.71
   ATP + Shikimate => ADP + H+ + Shikimate 5-phosphate  (cytosol)
   Genes: WP_077618789.1

6. 3-phosphoshikimate 1-carboxyvinyltransferase, EC 2.5.1.19
   Phosphoenolpyruvate + Shikimate 5-phosphate <=> 5-O-(1-Carboxyvinyl)-3-phosphoshikimate + Phosphate  (cytosol)
   Genes: WP_077618591.1

7. Chorismate synthase, EC 4.2.3.5
   5-O-(1-Carboxyvinyl)-3-phosphoshikimate => Chorismate + Phosphate  (cytosol)
   Genes: WP_077618602.1

8. Anthranilate synthase, EC 4.1.3.27
   Chorismate + L-Glutamine => Anthranilate + L-Glutamate + H+ + Pyruvate  (cytosol)
   Genes: WP_077617442.1 or (WP_077618599.1 and WP_077620178.1)

9. Anthranilate phosphoribosyltransferase, EC 2.4.2.18
   Anthranilate + 5-Phospho-alpha-D-ribose 1-diphosphate => Diphosphate + N-(5-Phospho-D-ribosyl)anthranilate  (cytosol)
   Genes: WP_077618598.1

10. Phosphoribosylanthranilate isomerase (irreversible), EC 5.3.1.24
   N-(5-Phospho-D-ribosyl)anthranilate => 1-(2-Carboxyphenylamino)-1-deoxy-D-ribulose 5-phosphate  (cytosol)
   Genes: WP_077618596.1

11. Indole-3-glycerol-phosphate synthase, EC 4.1.1.48
   1-(2-Carboxyphenylamino)-1-deoxy-D-ribulose 5-phosphate + H+ => C'-(3-Indolyl)-glycerol 3-phosphate + CO2 + H2O  (cytosol)
   Genes: WP_077618597.1

12. Tryptophan synthase (indoleglycerol phosphate), EC 4.2.1.20
   C'-(3-Indolyl)-glycerol 3-phosphate + L-Serine => Glyceraldehyde 3-phosphate + H2O + L-Tryptophan  (cytosol)
   Genes: WP_077618594.1 and WP_077618595.1

13. Tryptophanase (L-tryptophan), EC 4.1.99.1
   H2O + L-Tryptophan <=> Indole + Ammonium + Pyruvate  (cytosol)
   Genes: WP_077620476.1

14. Phenylalanine transaminase, EC 2.6.1.9
   2-Oxoglutarate + L-Phenylalanine <=> L-Glutamate + Phenylpyruvate  (cytosol)
   Genes: WP_077617566.1 or WP_077618295.1 or WP_077618593.1 or WP_077619462.1

15. Tyrosine transaminase, EC 2.6.1.1, 2.6.1.5, 2.6.1.57
   2-Oxoglutarate + L-Tyrosine <=> 3-(4-Hydroxyphenyl)pyruvate + L-Glutamate  (cytosol)
   Genes: WP_077617566.1 or WP_077618295.1 or WP_077618593.1 or WP_077619462.1

16. Indolepyruvate ferredoxin oxidoreductase (phenylpyvurate)
   CoA + Phenylpyruvate + Ferredoxin (oxidized form 4:2) <=> CO2 + H+ + Phenylacetyl-CoA + Ferredoxin (reduced form 4:2)  (cytosol)

17. Chorismate mutase, EC 5.4.99.5
   Chorismate => Prephenate  (cytosol)
   Genes: WP_010678274.1 or WP_077618600.1 or WP_077619105.1

18. Prephenate dehydrogenase, EC 1.3.1.12
   NAD+ + Prephenate => 3-(4-Hydroxyphenyl)pyruvate + CO2 + NADH  (cytosol)
   Genes: WP_077618592.1

19. Prephenate dehydratase, EC 4.2.1.91
   H+ + Prephenate => CO2 + H2O + Phenylpyruvate  (cytosol)
   Genes: WP_077621035.1